# Fatty acid biosynthesis - Burkholderia thailandensis E264
KEGG pathway bte00061
Organism: Burkholderia thailandensis E264 (Prokaryotes > Bacteria > Betaproteobacteria > Burkholderia)
Genes are placed on KEGG's reference pathway by orthology. The organism may not use every step.
Class: Metabolism > Lipid metabolism

[Fatty acid biosynthesis, elongation (module M00083, complete in this genome)]
1) Acetyl-[acyl-carrier protein] + Malonyl-[acyl-carrier protein] => Acetoacetyl-[acp]. Acetyl-[acyl-carrier protein] + Malonyl-[acyl-carrier protein] <=> Acetoacetyl-[acp] + CO2 + Acyl-carrier protein (R04355, EC 2.3.1.179). Catalysed by 3-oxoacyl-[acyl-carrier-protein] synthase II: BTH_I1721.
2) Acetoacetyl-[acp] <=> (3R)-3-Hydroxybutanoyl-[acyl-carrier protein]. (3R)-3-Hydroxybutanoyl-[acyl-carrier protein] + NADP+ <=> Acetoacetyl-[acp] + NADPH + H+ (R04533, EC 1.1.1.100). Catalysed by 3-oxoacyl-[acyl-carrier protein] reductase: BTH_I0876, BTH_I1017, fabG (BTH_I1719), BTH_II0319, BTH_II1155, BTH_II1539.
3) (3R)-3-Hydroxybutanoyl-[acyl-carrier protein] <=> But-2-enoyl-[acyl-carrier protein]. (3R)-3-Hydroxybutanoyl-[acyl-carrier protein] <=> But-2-enoyl-[acyl-carrier protein] + H2O (R04428, EC 4.2.1.59). Catalysed by 3-hydroxyacyl-[acyl-carrier-protein] dehydratase: fabZ (BTH_I2038).
4) But-2-enoyl-[acyl-carrier protein] <=> Butyryl-[acp]. Butyryl-[acp] + NAD+ <=> But-2-enoyl-[acyl-carrier protein] + NADH + H+ (R04429, EC 1.3.1.9). Catalysed by enoyl-[acyl-carrier protein] reductase I: BTH_I1977, BTH_II1698; enoyl-[acyl-carrier protein] reductase / trans-2-enoyl-CoA reductase (NAD+): BTH_I2672. Alternatively: Butyryl-[acp] + NADP+ <=> But-2-enoyl-[acyl-carrier protein] + NADPH + H+ (R04430, EC 1.3.1.10). Catalysed by enoyl-[acyl-carrier protein] reductase I: BTH_I1977, BTH_II1698.
5) Butyryl-[acp] + Malonyl-[acyl-carrier protein] => 3-Oxohexanoyl-[acp]. Butyryl-[acp] + Malonyl-[acyl-carrier protein] <=> 3-Oxohexanoyl-[acp] + CO2 + Acyl-carrier protein (R04952, EC 2.3.1.179). Catalysed by 3-oxoacyl-[acyl-carrier-protein] synthase II: BTH_I1721.
6) 3-Oxohexanoyl-[acp] <=> (3R)-3-Hydroxyhexanoyl-[acyl-carrier protein]. (3R)-3-Hydroxyhexanoyl-[acyl-carrier protein] + NADP+ <=> 3-Oxohexanoyl-[acp] + NADPH + H+ (R04953, EC 1.1.1.100). Catalysed by 3-oxoacyl-[acyl-carrier protein] reductase: BTH_I0876, BTH_I1017, fabG, BTH_II0319, BTH_II1155, BTH_II1539.
7) (3R)-3-Hydroxyhexanoyl-[acyl-carrier protein] <=> trans-Hex-2-enoyl-[acp]. (3R)-3-Hydroxyhexanoyl-[acyl-carrier protein] <=> trans-Hex-2-enoyl-[acp] + H2O (R04954, EC 4.2.1.59). Catalysed by 3-hydroxyacyl-[acyl-carrier-protein] dehydratase: fabZ.
8) trans-Hex-2-enoyl-[acp] <=> Hexanoyl-[acp]. Hexanoyl-[acp] + NAD+ <=> trans-Hex-2-enoyl-[acp] + NADH + H+ (R04955, EC 1.3.1.9). Catalysed by enoyl-[acyl-carrier protein] reductase I: BTH_I1977, BTH_II1698; enoyl-[acyl-carrier protein] reductase / trans-2-enoyl-CoA reductase (NAD+): BTH_I2672. Alternatively: Hexanoyl-[acp] + NADP+ <=> trans-Hex-2-enoyl-[acp] + NADPH + H+ (R04956, EC 1.3.1.10). Catalysed by enoyl-[acyl-carrier protein] reductase I: BTH_I1977, BTH_II1698.
9) Hexanoyl-[acp] + Malonyl-[acyl-carrier protein] => 3-Oxooctanoyl-[acp]. Hexanoyl-[acp] + Malonyl-[acyl-carrier protein] <=> 3-Oxooctanoyl-[acp] + CO2 + Acyl-carrier protein (R04957, EC 2.3.1.179). Catalysed by 3-oxoacyl-[acyl-carrier-protein] synthase II: BTH_I1721.
10) 3-Oxooctanoyl-[acp] <=> (3R)-3-Hydroxyoctanoyl-[acyl-carrier protein]. (3R)-3-Hydroxyoctanoyl-[acyl-carrier protein] + NADP+ <=> 3-Oxooctanoyl-[acp] + NADPH + H+ (R04536, EC 1.1.1.100). Catalysed by 3-oxoacyl-[acyl-carrier protein] reductase: BTH_I0876, BTH_I1017, fabG, BTH_II0319, BTH_II1155, BTH_II1539.
11) (3R)-3-Hydroxyoctanoyl-[acyl-carrier protein] <=> trans-Oct-2-enoyl-[acp]. (3R)-3-Hydroxyoctanoyl-[acyl-carrier protein] <=> trans-Oct-2-enoyl-[acp] + H2O (R04537, EC 4.2.1.59). Catalysed by 3-hydroxyacyl-[acyl-carrier-protein] dehydratase: fabZ.
12) trans-Oct-2-enoyl-[acp] <=> Octanoyl-[acp]. Octanoyl-[acp] + NAD+ <=> trans-Oct-2-enoyl-[acp] + NADH + H+ (R04958, EC 1.3.1.9). Catalysed by enoyl-[acyl-carrier protein] reductase I: BTH_I1977, BTH_II1698; enoyl-[acyl-carrier protein] reductase / trans-2-enoyl-CoA reductase (NAD+): BTH_I2672. Alternatively: Octanoyl-[acp] + NADP+ <=> trans-Oct-2-enoyl-[acp] + NADPH + H+ (R04959, EC 1.3.1.10). Catalysed by enoyl-[acyl-carrier protein] reductase I: BTH_I1977, BTH_II1698.
13) Octanoyl-[acp] + Malonyl-[acyl-carrier protein] => 3-Oxodecanoyl-[acp]. Octanoyl-[acp] + Malonyl-[acyl-carrier protein] <=> 3-Oxodecanoyl-[acp] + CO2 + Acyl-carrier protein (R04960, EC 2.3.1.179). Catalysed by 3-oxoacyl-[acyl-carrier-protein] synthase II: BTH_I1721.
14) 3-Oxodecanoyl-[acp] <=> (3R)-3-Hydroxydecanoyl-[acyl-carrier protein]. (3R)-3-Hydroxydecanoyl-[acyl-carrier protein] + NADP+ <=> 3-Oxodecanoyl-[acp] + NADPH (R04534, EC 1.1.1.100). Catalysed by 3-oxoacyl-[acyl-carrier protein] reductase: BTH_I0876, BTH_I1017, fabG, BTH_II0319, BTH_II1155, BTH_II1539.
15) (3R)-3-Hydroxydecanoyl-[acyl-carrier protein] <=> trans-Dec-2-enoyl-[acp]. (3R)-3-Hydroxydecanoyl-[acyl-carrier protein] <=> trans-Dec-2-enoyl-[acp] + H2O (R04535, EC 4.2.1.59). Catalysed by 3-hydroxyacyl-[acyl-carrier-protein] dehydratase: fabZ.
16) trans-Dec-2-enoyl-[acp] <=> Decanoyl-[acp]. Decanoyl-[acp] + NAD+ <=> trans-Dec-2-enoyl-[acp] + NADH + H+ (R04961, EC 1.3.1.9). Catalysed by enoyl-[acyl-carrier protein] reductase I: BTH_I1977, BTH_II1698; enoyl-[acyl-carrier protein] reductase / trans-2-enoyl-CoA reductase (NAD+): BTH_I2672. Alternatively: Decanoyl-[acp] + NADP+ <=> trans-Dec-2-enoyl-[acp] + NADPH + H+ (R04962, EC 1.3.1.10). Catalysed by enoyl-[acyl-carrier protein] reductase I: BTH_I1977, BTH_II1698.
17) Decanoyl-[acp] + Malonyl-[acyl-carrier protein] => 3-Oxododecanoyl-[acp]. Decanoyl-[acp] + Malonyl-[acyl-carrier protein] <=> 3-Oxododecanoyl-[acp] + CO2 + Acyl-carrier protein (R04963, EC 2.3.1.179). Catalysed by 3-oxoacyl-[acyl-carrier-protein] synthase II: BTH_I1721.
18) 3-Oxododecanoyl-[acp] <=> (3R)-3-Hydroxydodecanoyl-[acyl-carrier protein]. (3R)-3-Hydroxydodecanoyl-[acyl-carrier protein] + NADP+ <=> 3-Oxododecanoyl-[acp] + NADPH + H+ (R04964, EC 1.1.1.100). Catalysed by 3-oxoacyl-[acyl-carrier protein] reductase: BTH_I0876, BTH_I1017, fabG, BTH_II0319, BTH_II1155, BTH_II1539.
19) (3R)-3-Hydroxydodecanoyl-[acyl-carrier protein] <=> trans-Dodec-2-enoyl-[acp]. (3R)-3-Hydroxydodecanoyl-[acyl-carrier protein] <=> trans-Dodec-2-enoyl-[acp] + H2O (R04965, EC 4.2.1.59). Catalysed by 3-hydroxyacyl-[acyl-carrier-protein] dehydratase: fabZ.
20) trans-Dodec-2-enoyl-[acp] <=> Dodecanoyl-[acyl-carrier protein]. Dodecanoyl-[acyl-carrier protein] + NAD+ <=> trans-Dodec-2-enoyl-[acp] + NADH + H+ (R04724, EC 1.3.1.9). Catalysed by enoyl-[acyl-carrier protein] reductase I: BTH_I1977, BTH_II1698; enoyl-[acyl-carrier protein] reductase / trans-2-enoyl-CoA reductase (NAD+): BTH_I2672. Alternatively: Dodecanoyl-[acyl-carrier protein] + NADP+ <=> trans-Dodec-2-enoyl-[acp] + NADPH + H+ (R04725, EC 1.3.1.10). Catalysed by enoyl-[acyl-carrier protein] reductase I: BTH_I1977, BTH_II1698.
21) Dodecanoyl-[acyl-carrier protein] + Malonyl-[acyl-carrier protein] => 3-Oxotetradecanoyl-[acp]. Dodecanoyl-[acyl-carrier protein] + Malonyl-[acyl-carrier protein] <=> 3-Oxotetradecanoyl-[acp] + CO2 + Acyl-carrier protein (R04726, EC 2.3.1.179). Catalysed by 3-oxoacyl-[acyl-carrier-protein] synthase II: BTH_I1721.
22) 3-Oxotetradecanoyl-[acp] <=> (3R)-3-Hydroxytetradecanoyl-[acyl-carrier protein]. (3R)-3-Hydroxytetradecanoyl-[acyl-carrier protein] + NADP+ <=> 3-Oxotetradecanoyl-[acp] + NADPH + H+ (R04566, EC 1.1.1.100). Catalysed by 3-oxoacyl-[acyl-carrier protein] reductase: BTH_I0876, BTH_I1017, fabG, BTH_II0319, BTH_II1155, BTH_II1539.
23) (3R)-3-Hydroxytetradecanoyl-[acyl-carrier protein] <=> trans-Tetradec-2-enoyl-[acp]. (3R)-3-Hydroxytetradecanoyl-[acyl-carrier protein] <=> trans-Tetradec-2-enoyl-[acp] + H2O (R04568, EC 4.2.1.59). Catalysed by 3-hydroxyacyl-[acyl-carrier-protein] dehydratase: fabZ.
24) trans-Tetradec-2-enoyl-[acp] <=> Tetradecanoyl-[acp]. Tetradecanoyl-[acp] + NAD+ <=> trans-Tetradec-2-enoyl-[acp] + NADH + H+ (R04966, EC 1.3.1.9). Catalysed by enoyl-[acyl-carrier protein] reductase I: BTH_I1977, BTH_II1698; enoyl-[acyl-carrier protein] reductase / trans-2-enoyl-CoA reductase (NAD+): BTH_I2672. Alternatively: Tetradecanoyl-[acp] + NADP+ <=> trans-Tetradec-2-enoyl-[acp] + NADPH + H+ (R04967, EC 1.3.1.10). Catalysed by enoyl-[acyl-carrier protein] reductase I: BTH_I1977, BTH_II1698.
25) Tetradecanoyl-[acp] + Malonyl-[acyl-carrier protein] => 3-Oxohexadecanoyl-[acp]. Tetradecanoyl-[acp] + Malonyl-[acyl-carrier protein] <=> 3-Oxohexadecanoyl-[acp] + CO2 + Acyl-carrier protein (R04968, EC 2.3.1.179). Catalysed by 3-oxoacyl-[acyl-carrier-protein] synthase II: BTH_I1721.
26) 3-Oxohexadecanoyl-[acp] <=> (3R)-3-Hydroxypalmitoyl-[acyl-carrier protein]. (3R)-3-Hydroxypalmitoyl-[acyl-carrier protein] + NADP+ <=> 3-Oxohexadecanoyl-[acp] + NADPH + H+ (R04543, EC 1.1.1.100). Catalysed by 3-oxoacyl-[acyl-carrier protein] reductase: BTH_I0876, BTH_I1017, fabG, BTH_II0319, BTH_II1155, BTH_II1539.
27) (3R)-3-Hydroxypalmitoyl-[acyl-carrier protein] <=> trans-Hexadec-2-enoyl-[acp]. (3R)-3-Hydroxypalmitoyl-[acyl-carrier protein] <=> trans-Hexadec-2-enoyl-[acp] + H2O (R04544, EC 4.2.1.59). Catalysed by 3-hydroxyacyl-[acyl-carrier-protein] dehydratase: fabZ.
28) trans-Hexadec-2-enoyl-[acp] <=> Hexadecanoyl-[acp]. Hexadecanoyl-[acp] + NAD+ <=> trans-Hexadec-2-enoyl-[acp] + NADH + H+ (R04969, EC 1.3.1.9). Catalysed by enoyl-[acyl-carrier protein] reductase I: BTH_I1977, BTH_II1698; enoyl-[acyl-carrier protein] reductase / trans-2-enoyl-CoA reductase (NAD+): BTH_I2672. Alternatively: Hexadecanoyl-[acp] + NADP+ <=> trans-Hexadec-2-enoyl-[acp] + NADPH + H+ (R04970, EC 1.3.1.10). Catalysed by enoyl-[acyl-carrier protein] reductase I: BTH_I1977, BTH_II1698.

[Fatty acid biosynthesis, initiation (module M00082, complete in this genome)]
1) Acetyl-CoA <=> Malonyl-CoA. ATP + Acetyl-CoA + HCO3- <=> ADP + Orthophosphate + Malonyl-CoA (R00742, EC 6.4.1.2). Catalysed by acetyl-CoA carboxylase, biotin carboxylase subunit: accC (BTH_I1162); acetyl-CoA carboxylase carboxyl transferase subunit alpha: accA-1 (BTH_I1943), accA-2 (BTH_II1679); acetyl-CoA carboxylase carboxyl transferase subunit beta: accD (BTH_II0682); acetyl-CoA carboxylase biotin carboxyl carrier protein: accB (BTH_I1163).
2) Malonyl-CoA => Malonyl-[acyl-carrier protein]. Malonyl-CoA + Acyl-carrier protein <=> CoA + Malonyl-[acyl-carrier protein] (R01626, EC 2.3.1.39). Catalysed by [acyl-carrier-protein] S-malonyltransferase: fabD-1 (BTH_I1718), BTH_I2797.
3) From the substrate of step 1: Acetyl-CoA => Acetyl-[acyl-carrier protein]. Reaction R01624. No gene is listed for this step.
4) Acetyl-[acyl-carrier protein] + Malonyl-[acyl-carrier protein] => Acetoacetyl-[acp]. Reaction R04355 (BTH_I1721), as in step 1 of module M00083.
- Alternative to steps 3-4: Acetyl-CoA + Malonyl-[acyl-carrier protein] => Acetoacetyl-[acp]. Acetyl-CoA + Malonyl-[acyl-carrier protein] <=> Acetoacetyl-[acp] + CoA + CO2 (R10707, EC 2.3.1.180). Catalysed by 3-oxoacyl-[acyl-carrier-protein] synthase III: BTH_I1717, fabH (BTH_II1932).

[Further reactions]
- Hexadecanoic acid => Palmitoyl-CoA. ATP + Hexadecanoic acid + CoA <=> AMP + Palmitoyl-CoA + Diphosphate (R01280, EC 6.2.1.3). Catalysed by long-chain-fatty-acid---CoA ligase: BTH_I0727, BTH_I1106, BTH_I2529, BTH_II0284, BTH_II1797.
- Acyl-[acyl-carrier protein] + Malonyl-[acyl-carrier protein] => 3-Oxoacyl-[acyl-carrier protein]. Acyl-[acyl-carrier protein] + Malonyl-[acyl-carrier protein] <=> 3-Oxoacyl-[acyl-carrier protein] + CO2 + Acyl-carrier protein (R02768, EC 2.3.1.179). Catalysed by 3-oxoacyl-[acyl-carrier-protein] synthase II: BTH_I1721.
- 3-Oxoacyl-[acyl-carrier protein] <=> (3R)-3-Hydroxyacyl-[acyl-carrier protein]. (3R)-3-Hydroxyacyl-[acyl-carrier protein] + NADP+ <=> 3-Oxoacyl-[acyl-carrier protein] + NADPH + H+ (R02767, EC 1.1.1.100). Catalysed by 3-oxoacyl-[acyl-carrier protein] reductase: BTH_I0876, BTH_I1017, fabG, BTH_II0319, BTH_II1155, BTH_II1539.
- (3R)-3-Hydroxyacyl-[acyl-carrier protein] <=> trans-2,3-Dehydroacyl-[acyl-carrier protein]. (3R)-3-Hydroxyacyl-[acyl-carrier protein] <=> trans-2,3-Dehydroacyl-[acyl-carrier protein] + H2O (R10208, EC 4.2.1.59). Catalysed by 3-hydroxyacyl-[acyl-carrier-protein] dehydratase: fabZ.
- trans-2,3-Dehydroacyl-[acyl-carrier protein] <=> Acyl-[acyl-carrier protein]. Acyl-[acyl-carrier protein] + NAD+ <=> trans-2,3-Dehydroacyl-[acyl-carrier protein] + NADH + H+ (R01403, EC 1.3.1.9). Catalysed by enoyl-[acyl-carrier protein] reductase I: BTH_I1977, BTH_II1698; enoyl-[acyl-carrier protein] reductase / trans-2-enoyl-CoA reductase (NAD+): BTH_I2672.
- trans-2,3-Dehydroacyl-[acyl-carrier protein] <=> Acyl-[acyl-carrier protein]. Acyl-[acyl-carrier protein] + NADP+ <=> trans-2,3-Dehydroacyl-[acyl-carrier protein] + NADPH + H+ (R01404, EC 1.3.1.10). Catalysed by enoyl-[acyl-carrier protein] reductase I: BTH_I1977, BTH_II1698.
- Hexadecanoyl-[acp] + Malonyl-[acyl-carrier protein] => 3-Oxostearoyl-[acp]. Hexadecanoyl-[acp] + Malonyl-[acyl-carrier protein] <=> 3-Oxostearoyl-[acp] + Acyl-carrier protein + CO2 (R07762, EC 2.3.1.179). Catalysed by 3-oxoacyl-[acyl-carrier-protein] synthase II: BTH_I1721.
- 3-Oxostearoyl-[acp] <=> (3R)-3-Hydroxyoctadecanoyl-[acyl-carrier protein]. 3-Oxostearoyl-[acp] + NADPH + H+ <=> (3R)-3-Hydroxyoctadecanoyl-[acyl-carrier protein] + NADP+ (R07763, EC 1.1.1.100). Catalysed by 3-oxoacyl-[acyl-carrier protein] reductase: BTH_I0876, BTH_I1017, fabG, BTH_II0319, BTH_II1155, BTH_II1539.
- (3R)-3-Hydroxyoctadecanoyl-[acyl-carrier protein] <=> (2E)-Octadecenoyl-[acp]. (3R)-3-Hydroxyoctadecanoyl-[acyl-carrier protein] <=> (2E)-Octadecenoyl-[acp] + H2O (R07764, EC 2.3.1.-, 4.2.1.-). Catalysed by 3-hydroxyacyl-[acyl-carrier-protein] dehydratase: fabZ.
- (2E)-Octadecenoyl-[acp] <=> Octadecanoyl-[acyl-carrier protein]. (2E)-Octadecenoyl-[acp] + NADH + H+ <=> Octadecanoyl-[acyl-carrier protein] + NAD+ (R07765, EC 1.3.1.9). Catalysed by enoyl-[acyl-carrier protein] reductase I: BTH_I1977, BTH_II1698.
- Long-chain fatty acid => Long-chain acyl-CoA. ATP + Long-chain fatty acid + CoA <=> AMP + Diphosphate + Long-chain acyl-CoA (R00390, EC 6.2.1.3). Catalysed by long-chain-fatty-acid---CoA ligase: BTH_I0727, BTH_I1106, BTH_I2529, BTH_II0284, BTH_II1797.

[Other genes on the map]
- acpP (BTH_I1720): acyl carrier protein [K02078]
- BTH_II0846: BapB protein [K02078]

[Modules complete in this genome]
- beta-Oxidation, acyl-CoA synthesis (M00086)
- Fatty acid biosynthesis, initiation (M00082)
- Fatty acid biosynthesis, elongation (M00083)
